Pyruvate metabolism I: anaplerotic reactions, PEP in Lacticaseibacillus rhamnosus GG
Subsystem of Lactobacillus_rhamnosus_GG_SEED_model (chan-csu/modelEcnLggExoMetabolomes), a genome-scale metabolic model of Lacticaseibacillus rhamnosus GG. It holds 5 reactions and 5 genes.

reaction | equation | compartment | EC | gene rule | PMID
OAADC: Oxaloacetate carboxy-lyase | H+ + Oxaloacetate => CO2 + Pyruvate | cytosol | 4.1.1.3 | LGG_RS09200 or (LGG_RS09235 and LGG_RS09240) | -
PC: Pyruvate:carbon-dioxide ligase (ADP-forming) | ATP + Pyruvate + H2CO3 => ADP + Phosphate + H+ + Oxaloacetate | cytosol | 6.4.1.1 | LGG_RS06370 | -
rxn05207: Na+/malate symporter | L-Malate [extracellular space] + Na+ [extracellular space] <=> L-Malate [cytosol] + Na+ [cytosol] | several | - | LGG_RS13760 | -
rxn05208: Na+ lactate / malate H+ antiporter | H+ [cytosol] + D-Lactate [extracellular space] + Na+ [extracellular space] + L-Malate [cytosol] <=> H+ [extracellular space] + L-Malate [extracellular space] + D-Lactate [cytosol] + Na+ [cytosol] | several | - | LGG_RS13760 | -
rxn05604: malate-H+/Na+-lactate antiporter | 2 H+ [extracellular space] + L-Malate [extracellular space] + L-Lactate [cytosol] + Na+ [cytosol] <=> 2 H+ [cytosol] + L-Lactate [extracellular space] + Na+ [extracellular space] + L-Malate [cytosol] | several | - | LGG_RS13760 | -

Genes: LGG_RS09200, LGG_RS09235, LGG_RS09240, LGG_RS06370, LGG_RS13760